# Sulfur cycle - Microbacterium sufflavum
KEGG pathway msuf01320
Organism: Microbacterium sufflavum (Prokaryotes > Bacteria > Actinomycetota > Microbacterium)
The steps and any description are KEGG's general ones. This genome's genes are matched to them by orthology.
Only part of this genome's gene assignments is listed here.
Class: Pathway map

Reactions
  Hydrogen sulfide => L-Cysteine. O-Acetyl-L-serine + Hydrogen sulfide <=> L-Cysteine + Acetate (R00897, EC 2.5.1.47). Catalysed by cysteine synthase: cysK (KV394_12100).

Modules complete in this genome
  Cysteine biosynthesis, serine => cysteine (M00021)
